Pentose phosphate pathway in an organism or community that the file does not name
Subsystem of LF_bin_7_pep (JianfengLiu1/Biohydrogen_GEMs_iMeta), a genome-scale metabolic model of an organism or community that the file does not name. It holds 6 reactions and 5 genes.
The model file names no subsystems; reactions are grouped by the subsystem or pathway that their identifiers have in BiGG, VMH, KEGG or MetaCyc, so a group may be only a fragment of its pathway.

1. Ribose-5-phosphate isomerase, EC 5.3.1.6
   Alpha-D-Ribose 5-phosphate <-> D-Ribulose 5-phosphate  (cytosol)
   Genes: LF_bin_7_GM001072
   MetaNetX MNXR104084

2. Ribulose 5-phosphate 3-epimerase, EC 5.1.3.1
   D-Ribulose 5-phosphate <-> D-Xylulose 5-phosphate  (cytosol)
   Genes: LF_bin_7_GM000734
   Rhea 13677, 13678; KEGG R01529; MetaNetX MNXR104083

3. Transketolase, EC 2.2.1.1
   Alpha-D-Ribose 5-phosphate + D-Xylulose 5-phosphate <-> Glyceraldehyde 3-phosphate + Sedoheptulose 7-phosphate  (cytosol)
   Genes: LF_bin_7_GM000361
   MetaNetX MNXR104868

4. Transketolase, EC 2.2.1.1
   D-Erythrose 4-phosphate + D-Xylulose 5-phosphate <-> D-Fructose 6-phosphate + Glyceraldehyde 3-phosphate  (cytosol)
   Genes: LF_bin_7_GM000361
   Rhea 27626, 27627; KEGG R01830; MetaNetX MNXR104869

5. Phosphofructokinase (s7p), EC 2.7.1.11
   ATP + Sedoheptulose 7-phosphate -> ADP + H+ + Sedoheptulose 1,7-bisphosphate  (cytosol)
   Genes: LF_bin_7_GM001027
   Rhea 31443, 31444; KEGG R01843; MetaNetX MNXR102510

6. Sedoheptulose 1,7-bisphosphate D-glyceraldehyde-3-phosphate-lyase, EC 4.1.2.13
   Sedoheptulose 1,7-bisphosphate <-> Dihydroxyacetone phosphate + D-Erythrose 4-phosphate  (cytosol)
   Genes: LF_bin_7_GM001314
   Rhea 30167, 30168; KEGG R01829; MetaNetX MNXR99461